KBase model GCF_000177635.2: Pyrimidine metabolism
Organism: Desulfurispirillum indicum S5
26 reactions and 22 genes.
The model file names no subsystems; reactions are grouped by the subsystem or pathway that their identifiers have in BiGG, VMH, KEGG or MetaCyc, so a group may be only a fragment of its pathway.

- ATP + CMP + H+ <-> ADP + CDP in the cytosol. ATP:CMP phosphotransferase (EC 2.7.4.14, 2.7.4.25), encoded by SELIN_RS03710.
- ATP + CDP <-> ADP + CTP in the cytosol. ATP:CDP phosphotransferase (EC 2.7.4.6), encoded by SELIN_RS09735.
- CTP + trdrd -> H2O + dCTP + trdox in the cytosol. 2'-Deoxyuridine 5'-triphosphate:oxydized-thioredoxin 2'-oxidoreductase (EC 1.17.4.2), encoded by SELIN_RS11830.
- ATP + dCDP <-> ADP + dCTP in the cytosol. ATP:dCDP phosphotransferase (EC 2.7.4.6), encoded by SELIN_RS09735.
- NADPH + H+ + trdox <-> NADP + trdrd in the cytosol. NADPH:oxidized-thioredoxin oxidoreductase (EC 1.6.4.5, 1.8.1.9), encoded by SELIN_RS08450.
- UTP + trdrd -> H2O + dUTP + trdox in the cytosol. 2'-Deoxyuridine 5'-triphosphate:oxydized-thioredoxin 2'-oxidoreductase (EC 1.17.4.2), encoded by SELIN_RS11830.
- ATP + dUDP <-> ADP + dUTP in the cytosol. ATP:dUDP phosphotransferase (EC 2.7.4.6), encoded by SELIN_RS09735.
- H2O + dUTP -> PPi + 2 H+ + dUMP in the cytosol. dUTP nucleotidohydrolase (EC 3.6.1.19, 3.6.1.23), encoded by SELIN_RS06505 and SELIN_RS05680 and SELIN_RS13515.
- H2O + dUMP -> Phosphate + Deoxyuridine in the cytosol. 2'-Deoxyuridine 5'-monophosphate phosphohydrolase (EC 3.1.3.5), encoded by SELIN_RS05540.
- 5-10-Methylenetetrahydrofolate + dUMP -> dTMP + Dihydrofolate in the cytosol. 5,10-Methylenetetrahydrofolate:dUMP C-methyltransferase (EC 2.1.1.45), no gene assigned.
- ATP + H+ + dTMP <-> ADP + dTDP in the cytosol. ATP:dTMP phosphotransferase (EC 2.7.4.12, 2.7.4.13, 2.7.4.9), encoded by SELIN_RS02845.
- ATP + dTDP <-> ADP + TTP in the cytosol. ATP:dTDP phosphotransferase (EC 2.7.4.6), encoded by SELIN_RS09735.
- ATP + NH3 + UTP <-> ADP + Phosphate + CTP + 2 H+ in the cytosol. UTP:ammonia ligase(ADP-forming) (EC 6.3.4.2), encoded by SELIN_RS12040.
- ATP + H+ + dCMP <-> ADP + dCDP in the cytosol. ATP:dCMP phosphotransferase (EC 2.7.4.14, 2.7.4.25), encoded by SELIN_RS03710.
- H2O + H+ + dCMP -> NH3 + dUMP in the cytosol. dCMP aminohydrolase (EC 3.5.4.12), encoded by SELIN_RS05665.
- PRPP + Orotate -> PPi + H+ + Orotidylic acid in the cytosol. Orotidine-5'-phosphate:diphosphate phospho-alpha-D-ribosyl-transferase (EC 2.4.2.10), encoded by SELIN_RS07895.
- H+ + Orotidylic acid -> CO2 + UMP in the cytosol. orotidine-5'-phosphate carboxy-lyase (UMP-forming) (EC 4.1.1.23), encoded by SELIN_RS04275.
- ATP + H+ + UMP -> ADP + UDP in the cytosol. ATP:UMP phosphotransferase (EC 2.7.4.14, 2.7.4.22, 2.7.4.4), no gene assigned.
- H2O + S-Dihydroorotate <-> H+ + N-Carbamoyl-L-aspartate in the cytosol. (S)-Dihydroorotate amidohydrolase (EC 3.5.2.3), encoded by SELIN_RS05770.
- ITP + Cytidine <-> CMP + H+ + IDP in the cytosol. ITP:cytidine 5'-phosphotransferase (EC 2.7.1.48), encoded by SELIN_RS03710.
- Uracil + ribose-5-phosphate -> H2O + Pseudouridine 5'-phosphate in the cytosol. uracil hydro-lyase (adding D-ribose 5-phosphate;pseudouridine-5'-phosphate-forming) (EC 3.2.-.-, 4.2.1.70), encoded by (SELIN_RS06565 and SELIN_RS08410) or (SELIN_RS07915 and SELIN_RS11620).
- Uracil + PRPP -> PPi + H+ + UMP in the cytosol. UMP:diphosphate phospho-alpha-D-ribosyltransferase (EC 2.4.2.9), encoded by SELIN_RS04120.
- H2O + 2 ATP + L-Glutamine + H2CO3 -> 2 ADP + Phosphate + L-Glutamate + 2 H+ + Carbamoylphosphate in the cytosol. hydrogen-carbonate:L-glutamine amido-ligase (ADP-forming, carbamate-phosphorylating) (EC 6.3.5.5), encoded by SELIN_RS00815 and SELIN_RS10535.
- L-Aspartate + Carbamoylphosphate -> Phosphate + H+ + N-Carbamoyl-L-aspartate in the cytosol. Carbamoyl-phosphate:L-aspartate carbamoyltransferase (EC 2.1.3.2), encoded by SELIN_RS08475.
- ATP + UDP <-> ADP + UTP in the cytosol. ATP:UDP phosphotransferase (EC 2.7.4.6), encoded by SELIN_RS09735.
- H2O + ATP + L-Glutamine + UTP -> ADP + Phosphate + L-Glutamate + CTP + 2 H+ in the cytosol. UTP:L-glutamine amido-ligase (ADP-forming) (EC 6.3.4.2), encoded by SELIN_RS12040.

Genes: SELIN_RS03710, SELIN_RS09735, SELIN_RS11830, SELIN_RS04275, SELIN_RS05665, SELIN_RS07895, SELIN_RS05770, SELIN_RS06565, SELIN_RS08410, SELIN_RS07915, SELIN_RS11620, SELIN_RS04120, SELIN_RS12040, SELIN_RS08475, SELIN_RS00815, SELIN_RS10535, SELIN_RS05540, SELIN_RS06505, SELIN_RS05680, SELIN_RS13515, SELIN_RS02845, SELIN_RS08450